Citrate cycle (TCA cycle) - Parageobacillus thermoglucosidasius DSM 2542
KEGG pathway ptl00020
Organism: Parageobacillus thermoglucosidasius DSM 2542 (Prokaryotes > Bacteria > Bacilli > Parageobacillus)
Genes are placed on KEGG's reference pathway by orthology. The organism may not use every step.
Class: Metabolism > Carbohydrate metabolism

The citrate cycle (TCA cycle, Krebs cycle) is an important aerobic pathway for the final steps of the oxidation of carbohydrates and fatty acids. The cycle starts with acetyl-CoA, the activated form of acetate, derived from glycolysis and pyruvate oxidation for carbohydrates and from beta oxidation of fatty acids. The two-carbon acetyl group in acetyl-CoA is transferred to the four-carbon compound of oxaloacetate to form the six-carbon compound of citrate. In a series of reactions two carbons in citrate are oxidized to CO2 and the reaction pathway supplies NADH for use in the oxidative phosphorylation and other metabolic processes. The pathway also supplies important precursor metabolites including 2-oxoglutarate. At the end of the cycle the remaining four-carbon part is transformed back to oxaloacetate. According to the genome sequence data, many organisms seem to lack genes for the full cycle, but contain genes for specific segments.

## Citrate cycle (TCA cycle, Krebs cycle) (module M00009, complete in this genome)
Step 1: Acetyl-CoA + Oxaloacetate <=> Citrate. Citrate + CoA <=> Acetyl-CoA + H2O + Oxaloacetate (R00351, EC 2.3.3.1, 2.3.3.5). Catalysed by citrate synthase: AOT13_18125.
Step 2: Citrate <=> Isocitrate. Citrate <=> cis-Aconitate + H2O (R01325, EC 4.2.1.3). Catalysed by aconitate hydratase: AOT13_09820. Then: Isocitrate <=> cis-Aconitate + H2O (R01900, EC 4.2.1.3). Catalysed by aconitate hydratase: AOT13_09820. Alternatively: Citrate <=> Isocitrate (R01324, EC 4.2.1.3). Catalysed by aconitate hydratase: AOT13_09820.
Step 3: Isocitrate => 2-Oxoglutarate. Isocitrate + NADP+ <=> Oxalosuccinate + NADPH + H+ (R01899, EC 1.1.1.42). Catalysed by isocitrate dehydrogenase: AOT13_18120. Then: Oxalosuccinate <=> 2-Oxoglutarate + CO2 (R00268, EC 1.1.1.42). Catalysed by isocitrate dehydrogenase: AOT13_18120. Alternatively: Isocitrate + NADP+ <=> 2-Oxoglutarate + CO2 + NADPH + H+ (R00267, EC 1.1.1.42). Catalysed by isocitrate dehydrogenase: AOT13_18120.
Step 4: 2-Oxoglutarate + Enzyme N6-(lipoyl)lysine => [Dihydrolipoyllysine-residue succinyltransferase] S-succinyldihydrolipoyllysine. 2-Oxoglutarate + Thiamin diphosphate <=> 3-Carboxy-1-hydroxypropyl-ThPP + CO2 (R00621, EC 1.2.4.2). Catalysed by 2-oxoglutarate dehydrogenase E1 component: AOT13_08115. Then: 3-Carboxy-1-hydroxypropyl-ThPP + Enzyme N6-(lipoyl)lysine <=> [Dihydrolipoyllysine-residue succinyltransferase] S-succinyldihydrolipoyllysine + Thiamin diphosphate (R03316, EC 1.2.4.2). Catalysed by 2-oxoglutarate dehydrogenase E1 component: AOT13_08115. Alternatively: 2-Oxoglutarate + Enzyme N6-(lipoyl)lysine <=> [Dihydrolipoyllysine-residue succinyltransferase] S-succinyldihydrolipoyllysine + CO2 (R01700, EC 1.2.4.2). Catalysed by 2-oxoglutarate dehydrogenase E1 component: AOT13_08115.
Step 5: [Dihydrolipoyllysine-residue succinyltransferase] S-succinyldihydrolipoyllysine <=> Succinyl-CoA + Enzyme N6-(dihydrolipoyl)lysine. Succinyl-CoA + Enzyme N6-(dihydrolipoyl)lysine <=> CoA + [Dihydrolipoyllysine-residue succinyltransferase] S-succinyldihydrolipoyllysine (R02570, EC 2.3.1.61). Catalysed by 2-oxoglutarate dehydrogenase E2 component (dihydrolipoamide succinyltransferase): AOT13_08120.
Step 6: Enzyme N6-(dihydrolipoyl)lysine <=> Enzyme N6-(lipoyl)lysine. Enzyme N6-(dihydrolipoyl)lysine + NAD+ <=> Enzyme N6-(lipoyl)lysine + NADH + H+ (R07618, EC 1.8.1.4). Catalysed by dihydrolipoyl dehydrogenase: AOT13_08295, AOT13_14850, AOT13_16345.
* Alternative to steps 4-5: 2-Oxoglutarate <=> Succinyl-CoA. 2 Reduced ferredoxin + Succinyl-CoA + CO2 + 2 H+ <=> 2 Oxidized ferredoxin + 2-Oxoglutarate + CoA (R01197, EC 1.2.7.11, 1.2.7.3). Catalysed by 2-oxoglutarate/2-oxoacid ferredoxin oxidoreductase subunit alpha: AOT13_09485; 2-oxoglutarate/2-oxoacid ferredoxin oxidoreductase subunit beta: AOT13_09490.
Step 7: Succinyl-CoA <=> Succinate. ATP + Succinate + CoA <=> ADP + Orthophosphate + Succinyl-CoA (R00405, EC 6.2.1.5). Catalysed by succinyl-CoA synthetase alpha subunit: AOT13_09020; succinyl-CoA synthetase beta subunit: sucC (AOT13_09015). Alternatively: Succinyl-CoA + Acetate <=> Acetyl-CoA + Succinate (R10343, EC 2.8.3.18). Catalysed by succinyl-CoA:acetate CoA-transferase: AOT13_05775.
Step 8: Succinate <=> Fumarate. Quinone + Succinate <=> Hydroquinone + Fumarate (R02164, EC 1.3.5.1). Catalysed by succinate dehydrogenase flavoprotein subunit: sdhA (AOT13_17790); succinate dehydrogenase iron-sulfur subunit: sdhB (AOT13_17785); succinate dehydrogenase cytochrome b subunit: AOT13_17795.
Step 9: Fumarate <=> (S)-Malate. (S)-Malate <=> Fumarate + H2O (R01082, EC 4.2.1.2). Catalysed by fumarate hydratase, class I: AOT13_05645.
Step 10: (S)-Malate => Oxaloacetate. (S)-Malate + NAD+ <=> Oxaloacetate + NADH + H+ (R00342, EC 1.1.1.37). Catalysed by malate dehydrogenase: AOT13_18115. Alternatively: (S)-Malate + Quinone <=> Oxaloacetate + Hydroquinone (R00361, EC 1.1.5.4). Catalysed by malate dehydrogenase (quinone): AOT13_05340.

## Pyruvate oxidation, pyruvate => acetyl-CoA (module M00307, complete in this genome)
Step 1: Pyruvate + Thiamin diphosphate => 2-(alpha-Hydroxyethyl)thiamine diphosphate. Pyruvate + Thiamin diphosphate <=> 2-(alpha-Hydroxyethyl)thiamine diphosphate + CO2 (R00014, EC 1.2.4.1). Catalysed by pyruvate dehydrogenase E1 component subunit alpha: AOT13_01775, AOT13_08280; pyruvate dehydrogenase E1 component subunit beta: AOT13_08285, AOT13_01770.
Step 2: 2-(alpha-Hydroxyethyl)thiamine diphosphate + Enzyme N6-(lipoyl)lysine <=> [Dihydrolipoyllysine-residue acetyltransferase] S-acetyldihydrolipoyllysine + Thiamin diphosphate (R03270, EC 1.2.4.1). Catalysed by pyruvate dehydrogenase E1 component subunit alpha: AOT13_01775, AOT13_08280; pyruvate dehydrogenase E1 component subunit beta: AOT13_08285, AOT13_01770.
Step 3: [Dihydrolipoyllysine-residue acetyltransferase] S-acetyldihydrolipoyllysine <=> Acetyl-CoA + Enzyme N6-(dihydrolipoyl)lysine. Acetyl-CoA + Enzyme N6-(dihydrolipoyl)lysine <=> CoA + [Dihydrolipoyllysine-residue acetyltransferase] S-acetyldihydrolipoyllysine (R02569, EC 2.3.1.12). Catalysed by pyruvate dehydrogenase E2 component (dihydrolipoyllysine-residue acetyltransferase): AOT13_10280, AOT13_10930, AOT13_08290, AOT13_01780.
* Alternative to steps 1-3: Pyruvate => Acetyl-CoA. Pyruvate + CoA + NAD+ <=> Acetyl-CoA + CO2 + NADH + H+ (R00209, EC 1.2.1.104). Catalysed by pyruvate dehydrogenase E1 component subunit alpha: AOT13_01775, AOT13_08280; pyruvate dehydrogenase E1 component subunit beta: AOT13_08285, AOT13_01770; dihydrolipoyl dehydrogenase: AOT13_08295, AOT13_14850, AOT13_16345; pyruvate dehydrogenase E2 component (dihydrolipoyllysine-residue acetyltransferase): AOT13_10280, AOT13_10930, AOT13_08290, AOT13_01780. Alternatively: 2 Reduced ferredoxin + Acetyl-CoA + CO2 + 2 H+ <=> 2 Oxidized ferredoxin + Pyruvate + CoA (R01196, EC 1.2.7.11). Catalysed by 2-oxoglutarate/2-oxoacid ferredoxin oxidoreductase subunit alpha: AOT13_09485; 2-oxoglutarate/2-oxoacid ferredoxin oxidoreductase subunit beta: AOT13_09490.
Step 4: Enzyme N6-(dihydrolipoyl)lysine <=> Enzyme N6-(lipoyl)lysine. Reaction R07618 (AOT13_08295, AOT13_14850, AOT13_16345), as in step 6 of module M00009.

## Further reactions
* Oxaloacetate => Phosphoenolpyruvate. ATP + Oxaloacetate <=> ADP + Phosphoenolpyruvate + CO2 (R00341, EC 4.1.1.49). Catalysed by phosphoenolpyruvate carboxykinase (ATP): AOT13_18565.
* Pyruvate => Oxaloacetate. ATP + Pyruvate + HCO3- <=> ADP + Orthophosphate + Oxaloacetate (R00344, EC 6.4.1.1). Catalysed by pyruvate carboxylase: AOT13_08405.

## Compounds on the reference map, across all species
Pyruvate; Acetyl-CoA; 2-Oxoglutarate; Oxaloacetate; Succinate; Thiamin diphosphate; Phosphoenolpyruvate; Succinyl-CoA; Fumarate; (S)-Malate; Citrate; Isocitrate; cis-Aconitate; 2-(alpha-Hydroxyethyl)thiamine diphosphate; Oxalosuccinate; 3-Carboxy-1-hydroxypropyl-ThPP; Enzyme N6-(lipoyl)lysine; Enzyme N6-(dihydrolipoyl)lysine; [Dihydrolipoyllysine-residue succinyltransferase] S-succinyldihydrolipoyllysine; [Dihydrolipoyllysine-residue acetyltransferase] S-acetyldihydrolipoyllysine

## Modules complete in this genome
* Citrate cycle, first carbon oxidation, oxaloacetate => 2-oxoglutarate (M00010)
* Citrate cycle, second carbon oxidation, 2-oxoglutarate => oxaloacetate (M00011)
* Gluconeogenesis, oxaloacetate => fructose-6P (M00003)
* Citrate cycle (TCA cycle, Krebs cycle) (M00009)
* Pyruvate oxidation, pyruvate => acetyl-CoA (M00307)

## Related pathways
* Glycolysis / Gluconeogenesis; Ascorbate and aldarate metabolism; Fatty acid biosynthesis; Fatty acid degradation; Oxidative phosphorylation; Arginine biosynthesis; Alanine, aspartate and glutamate metabolism; Valine, leucine and isoleucine degradation; Tyrosine metabolism; D-Amino acid metabolism; Glyoxylate and dicarboxylate metabolism
